One subsystem of KBase model GCF_000166415.1, a genome-scale metabolic model of Halanaerobium hydrogeniformans: 19 reactions and 33 genes.
The model file names no subsystems; reactions are grouped by the subsystem or pathway that their identifiers have in BiGG, VMH, KEGG or MetaCyc, so a group may be only a fragment of its pathway.

reaction | equation | compartment | EC | gene rule | PMID
ATP:L-aspartate 4-phosphotransferase | ATP + L-Aspartate <=> ADP + 4-Phospho-L-aspartate | cytosol | 2.7.2.4 | HALSA_RS06645 | -
L-Aspartate-4-semialdehyde:NADP+ oxidoreductase (phosphorylating) | NADPH + H+ + 4-Phospho-L-aspartate => NADP + Phosphate + L-Aspartate4-semialdehyde | cytosol | 1.2.1.11 | HALSA_RS06565 | -
L-Homoserine:NAD+ oxidoreductase | NAD + L-Homoserine <=> NADH + H+ + L-Aspartate4-semialdehyde | cytosol | 1.1.1.3 | HALSA_RS11760 and HALSA_RS06005 and HALSA_RS06650 | -
L-Homoserine:NADP+ oxidoreductase | NADP + L-Homoserine <=> NADPH + H+ + L-Aspartate4-semialdehyde | cytosol | 1.1.1.3 | HALSA_RS11760 and HALSA_RS06005 and HALSA_RS06650 | -
ATP:(R)-glycerate 3-phosphotransferase | ATP + Glycerate <=> ADP + H+ + 3-Phosphoglycerate | cytosol | 2.7.1.31 | HALSA_RS02595 | -
3-Phospho-D-glycerate:NAD+ 2-oxidoreductase | NAD + 3-Phosphoglycerate <=> NADH + H+ + 3-Phosphonooxypyruvate | cytosol | 1.1.1.95 | HALSA_RS00180 and HALSA_RS10715 and HALSA_RS10135 | -
Sarcosine:oxygen oxidoreductase (demethylating) | H2O + O2 + Sarcosine => H2O2 + Glycine + Formaldehyde | cytosol | 1.5.3.1 | HALSA_RS01070 and HALSA_RS01085 and HALSA_RS01075 | -
5,10-Methylenetetrahydrofolate:glycine hydroxymethyltransferase | H2O + Glycine + 5-10-Methylenetetrahydrofolate <=> L-Serine + Tetrahydrofolate | cytosol | 2.1.2.1 | HALSA_RS04190 | -
L-serine ammonia-lyase | L-Serine => NH3 + Pyruvate | cytosol | 4.2.1.13, 4.3.1.17, 4.3.1.19 | HALSA_RS02440 and HALSA_RS02445 | -
L-Serine:pyruvate aminotransferase | Pyruvate + L-Serine <=> L-Alanine + Hydroxypyruvate | cytosol | 2.6.1.51 | HALSA_RS10140 | -
L-serine hydro-lyase [adding 1-C-(indol-3-yl)glycerol 3-phosphate; L-tryptophan and glyceraldehyde-3-phosphate-forming] | L-Serine + Indoleglycerol phosphate => H2O + L-Tryptophan + Glyceraldehyde3-phosphate | cytosol | 4.2.1.20 | HALSA_RS06230 and HALSA_RS11045 and HALSA_RS11050 and HALSA_RS03355 | -
S-aminomethyldihydrolipoylprotein:(6S)-tetrahydrofolate aminomethyltransferase (ammonia-forming) | Tetrahydrofolate + S-Aminomethyldihydrolipoylprotein => NH3 + 5-10-Methylenetetrahydrofolate + Dihydrolipolprotein | cytosol | 2.1.2.10 | HALSA_RS12165 and HALSA_RS12170 | -
dihydrolipoylprotein:NAD+ oxidoreductase | NAD + Dihydrolipolprotein <=> NADH + H+ + Lipoylprotein | cytosol | 1.8.1.4 | (HALSA_RS00920 and HALSA_RS03975 and HALSA_RS06490) or HALSA_RS12165 or (HALSA_RS03995 and HALSA_RS04000 and HALSA_RS12165 and HALSA_RS12160 and HALSA_RS12155) | -
glycine:lipoylprotein oxidoreductase (decarboxylating and acceptor-aminomethylating) | Glycine + H+ + Lipoylprotein => CO2 + S-Aminomethyldihydrolipoylprotein | cytosol | 1.4.4.2 | (HALSA_RS12155 and HALSA_RS04000) or (HALSA_RS12160 and HALSA_RS03995) | -
L-threonine acetaldehyde-lyase (glycine-forming) | L-Threonine <=> Glycine + Acetaldehyde | cytosol | 4.1.2.5 | HALSA_RS11385 | -
Succinyl-CoA:glycine C-succinyl-transferase(decarboxylating) | Glycine + H+ + Succinyl-CoA => CoA + CO2 + 5-Aminolevulinate | cytosol | 2.3.1.37 | - | -
ATP:L-homoserine O-phosphotransferase | ATP + L-Homoserine <=> ADP + H+ + O-Phospho-L-homoserine | cytosol | 2.7.1.39 | HALSA_RS06655 | -
O-phospho-L-homoserine phosphate-lyase (adding water;L-threonine-forming) | H2O + O-Phospho-L-homoserine => Phosphate + L-Threonine | cytosol | 4.2.3.1, 4.2.99.2 | HALSA_RS10840 and HALSA_RS05870 | -
L-threonine ammonia-lyase (2-oxobutanoate-forming) | L-Threonine => NH3 + 2-Oxobutyrate | cytosol | 4.3.1.19 | - | -

Genes: HALSA_RS02440, HALSA_RS02445, HALSA_RS00920, HALSA_RS03975, HALSA_RS06490, HALSA_RS12165, HALSA_RS03995, HALSA_RS04000, HALSA_RS12160, HALSA_RS12155, HALSA_RS06645, HALSA_RS02595, HALSA_RS04190, HALSA_RS01070, HALSA_RS01085, HALSA_RS01075, HALSA_RS11760, HALSA_RS06005, HALSA_RS06650, HALSA_RS06565, HALSA_RS10140, HALSA_RS06655, HALSA_RS10840, HALSA_RS05870, HALSA_RS00180, HALSA_RS10715, HALSA_RS10135, HALSA_RS12170, HALSA_RS11385, HALSA_RS06230, HALSA_RS11045, HALSA_RS11050, HALSA_RS03355

Subsystem: Glycine, serine and threonine metabolism